Pathway: D-Amino acid metabolism - Cobetia sp. UIB-001
KEGG pathway cobu00470
Organism: Cobetia sp. UIB-001 (Prokaryotes > Bacteria > other Gammaproteobacteria > Cobetia)
Genes are placed on KEGG's reference pathway by orthology. The organism may not use every step.
Only part of this genome's gene assignments is listed here.
Class: Metabolism > Metabolism of other amino acids

Reactions:
L-Aspartate <=> D-Aspartate (R00491, EC 5.1.1.13). Catalysed by aspartate racemase: HA399_06195.
LL-2,6-Diaminoheptanedioate <=> meso-2,6-Diaminoheptanedioate (R02735, EC 5.1.1.7). Catalysed by diaminopimelate epimerase: dapF (HA399_00550).
